Alanine and aspartate metabolism in Escherichia coli KTE96
Subsystem of AGORA2 Escherichia coli KTE96, a genome-scale metabolic model of Escherichia coli KTE96, version 2.01. It holds 10 reactions and 15 genes.

- L-alanine <-> D-alanine in the cytosol. Alanine Racemase (EC 5.1.1.1), encoded by 1182697.3.2160.peg or 1182697.3.4258.peg.
- 2 D-alanine + ATP -> ADP + D-Alanyl-D-alanine + H+ + phosphate in the cytosol. D-alanine--D-alanine ligase (EC 6.3.2.4), no gene assigned.
- D-alanine + FAD + H2O -> FADH2 + Ammonium + Pyruvate in the cytosol. D-Amino acid dehydrogenase (EC 1.4.99.1), encoded by A1WG_RS04385 or A1WG_RS00650.
- N(omega)-(L-Arginino)succinate <-> L-arginine + Fumarate in the cytosol. Argininosuccinate Lyase (EC 4.3.2.1), encoded by 1182697.3.1364_26.peg or 1182697.3.3579_25.peg.
- L-aspartate + ATP + L-citrulline -> AMP + N(omega)-(L-Arginino)succinate + H+ + Diphosphate in the cytosol. Argininosuccinate Synthase (EC 6.3.4.5), encoded by 1182697.3.1186_23.peg.
- L-aspartate + ATP + L-glutamine + H2O -> AMP + L-asparagine + L-glutamate + H+ + Diphosphate in the cytosol. Asparagine Synthase (Glutamine-Hydrolysing) (EC 6.3.5.4), encoded by 1182697.3.3129_11.peg.
- L-asparagine + H2O -> L-aspartate + Ammonium in the cytosol. L-Asparagine Amidohydrolase / Cyanoamino Acid Metabolism / Nitrogen Metabolism Ec:3.5.1.1 Ec:3.5.1.38, encoded by 1182697.3.3761_15.peg or 1182697.3.955_15.peg.
- L-aspartate + ATP + Ammonium -> AMP + L-asparagine + H+ + Diphosphate in the cytosol. asparagine synthetase (EC 6.3.1.1), encoded by 1182697.3.1641.peg.
- L-aspartate -> Fumarate + Ammonium in the cytosol. L-aspartase (EC 4.3.1.1), encoded by A1WG_RS10290.
- 2-Oxoglutarate + L-aspartate <-> L-glutamate + Oxaloacetate in the cytosol. Aspartate Transaminase (EC 2.6.1.1), encoded by 1182697.3.3407.peg or 1182697.3.4015.peg or 1182697.3.674.peg.